lane122s000600_bin.2.o (franciscozorrilla/soil_auxo): Folate Metabolism
Organism: an organism or community that the file does not name
12 reactions and 10 genes.
The model file names no subsystems; reactions are grouped by the subsystem or pathway that their identifiers have in BiGG, VMH, KEGG or MetaCyc, so a group may be only a fragment of its pathway.

- 2-Amino-4-hydroxy-6-(erythro-1,2,3-trihydroxypropyl)dihydropteridine triphosphate + 3 H2O → Dihydroneopterin + 2 H+ + 3 Phosphate in the cytosol. Alkaline phosphatase  Dihydroneopterin (EC 3.1.3.1), encoded by k141_455092_flag_1_multi_3_0000_len_2503_2.
- ATP + Formate + 5,6,7,8-Tetrahydrofolate → 10-Formyltetrahydrofolate + ADP + Phosphate in the cytosol. Formate-tetrahydrofolate ligase (EC 6.3.4.3), encoded by k141_250260_flag_1_multi_3_0000_len_2911_1.
- H2O + 5,10-Methenyltetrahydrofolate ⇌ 10-Formyltetrahydrofolate + H+ in the cytosol. Methenyltetrahydrofolate cyclohydrolase (EC 1.5.1.15, 3.5.4.9), encoded by k141_289929_flag_1_multi_3_0000_len_5266_3.
- Glycolaldehyde + H2O + NAD+ → Glycolate + 2 H+ + NADH in the cytosol. Glycolaldehyde dehydrogenase (EC 1.2.1.21), encoded by k141_13103_flag_1_multi_1_0000_len_1557_1.
- Glycine + NAD+ + 5,6,7,8-Tetrahydrofolate → CO2 + 5,10-Methylenetetrahydrofolate + NADH + Ammonium in the cytosol. Glycine Cleavage System (EC 1.4.4.2, 1.8.1.4, 2.1.2.10), encoded by k141_380150_flag_1_multi_3_0000_len_4670_1.
- 5,10-Methylenetetrahydrofolate + NADP+ ⇌ 5,10-Methenyltetrahydrofolate + NADPH in the cytosol. Methylenetetrahydrofolate dehydrogenase (NADP) (EC 1.5.1.5), encoded by k141_289929_flag_1_multi_3_0000_len_5266_3.
- H2O + 5,10-Methenyltetrahydrofolate → 5-Formyltetrahydrofolate + H+ in the cytosol. Tetrahydrofolate aminomethyltransferase (EC 2.1.2.10), encoded by k141_192703_flag_1_multi_2_0000_len_2506_4.
- 5-Formyltetrahydrofolate + H+ → H2O + 5,10-Methenyltetrahydrofolate in the cytosol. Aminomethyltransferase (EC 2.1.2.10), encoded by k141_269749_flag_1_multi_4_0000_len_2830_4.
- 5-Formyltetrahydrofolate + ATP → ADP + 5,10-Methenyltetrahydrofolate + Phosphate in the cytosol. 5 formethyltetrahydrofolate cyclo ligase (EC 6.3.3.2), encoded by k141_269749_flag_1_multi_4_0000_len_2830_4.
- 2 H+ + 5,10-Methylenetetrahydrofolate + NADH → 5-Methyltetrahydrofolate + NAD+ in the cytosol. 5,10-methylenetetrahydrofolate reductase (NADH) (EC 1.5.1.20), encoded by k141_315320_flag_1_multi_3_0000_len_3807_1.
- 2 Amino 4 hydroxy 6 hydroxymethyl 7 8 dihydropteridine + ATP → 2 Amino 4 hydroxy 6 hydroxymethyl 7 8 dihydropteridine diphosphate + AMP + H+ in the cytosol. 2-amino-4-hydroxy-6-hydroxymethyldihydropteridine diphosphokinase, encoded by k141_201838_flag_1_multi_2_0000_len_2118_3.
- 2 Amino 4 hydroxy 6 hydroxymethyl 7 8 dihydropteridine diphosphate + 4-Aminobenzoate → Dihydropteroate + Diphosphate in the cytosol. Dihydropteroate synthase (EC 2.5.1.15), encoded by k141_201838_flag_1_multi_2_0000_len_2118_4.